Peroxisome in Rhodotorula toruloides NP11
Subsystem of Rhodosporidium toruloides-GEM_v1.3.0 (ranaabarghout/kinGEMs), a genome-scale metabolic model of Rhodotorula toruloides NP11. It holds 68 reactions and 16 genes.
The model file names no subsystems; reactions are grouped by the subsystem or pathway that their identifiers have in BiGG, VMH, KEGG or MetaCyc, so a group may be only a fragment of its pathway.

1. acetyl-CoA C-acyltransferase (palmitoyl-CoA), EC 2.3.1.16
   3-oxooctadecanoyl-CoA + CoA => acetyl-CoA + palmitoyl-CoA  (peroxisome)
   Genes: RHTO_00300 or RHTO_02848 or RHTO_07118
   Note: Included by getModelFromHomology

2. carnitine O-acetyltransferase, EC 2.3.1.7
   (R)-carnitine + acetyl-CoA => CoA + O-acetylcarnitine  (peroxisome)
   Genes: RHTO_01064
   Note: Included by getModelFromHomology

3. acyl-CoA oxidase (hexadecanoyl-CoA), EC 1.3.3.6
   oxygen + palmitoyl-CoA => hexadec-2-enoyl-CoA + hydrogen peroxide  (peroxisome)
   Genes: RHTO_03890
   Note: Included by getModelFromHomology

4. acetyl-CoA C-acyltransferase (tetracosanoyl-CoA), EC 2.3.1.16
   3-oxohexacosanoyl-CoA + CoA => acetyl-CoA + tetracosanoyl-CoA  (peroxisome)
   Genes: RHTO_00300 or RHTO_02848 or RHTO_07118
   Note: Included by getModelFromHomology

5. acyl-CoA oxidase (tetracosanoyl-CoA), EC 1.3.3.6
   oxygen + tetracosanoyl-CoA => hydrogen peroxide + trans-tetracos-2-enoyl-CoA  (peroxisome)
   Genes: RHTO_03890
   Note: Included by getModelFromHomology

6. acetyl-CoA C-acyltransferase (myristoyl-CoA), EC 2.3.1.16
   3-oxopalmitoyl-CoA + CoA => acetyl-CoA + myristoyl-CoA  (peroxisome)
   Genes: RHTO_00300 or RHTO_02848 or RHTO_07118
   Note: Included by getModelFromHomology

7. acyl-CoA oxidase (tetradecanoyl-CoA), EC 1.3.3.6
   myristoyl-CoA + oxygen => hydrogen peroxide + trans-tetradec-2-enoyl-CoA  (peroxisome)
   Genes: RHTO_03890
   Note: Included by getModelFromHomology

8. acetyl-CoA C-acyltransferase (lauroyl-CoA), EC 2.3.1.16
   3-oxotetradecanoyl-CoA + CoA => acetyl-CoA + lauroyl-CoA  (peroxisome)
   Genes: RHTO_00300 or RHTO_02848 or RHTO_07118
   Note: Included by getModelFromHomology

9. acyl-CoA oxidase (dodecanoyl-CoA), EC 1.3.3.6
   lauroyl-CoA + oxygen => hydrogen peroxide + trans-dodec-2-enoyl-CoA  (peroxisome)
   Genes: RHTO_03890
   Note: Included by getModelFromHomology

10. acetyl-CoA C-acyltransferase (octanoyl-CoA), EC 2.3.1.16
   3-oxodecanoyl-CoA + CoA => acetyl-CoA + octanoyl-CoA  (peroxisome)
   Genes: RHTO_00300 or RHTO_02848 or RHTO_07118
   Note: Included by getModelFromHomology

11. acyl-CoA oxidase (octanoyl-CoA), EC 1.3.3.6
   octanoyl-CoA + oxygen => hydrogen peroxide + trans-oct-2-enoyl-CoA  (peroxisome)
   Genes: RHTO_03890
   Note: Included by getModelFromHomology

12. acetyl-CoA C-acyltransferase (decanoyl-CoA), EC 2.3.1.16
   3-oxolauroyl-CoA + CoA => acetyl-CoA + decanoyl-CoA  (peroxisome)
   Genes: RHTO_00300 or RHTO_02848 or RHTO_07118
   Note: Included by getModelFromHomology

13. acyl-CoA oxidase (decanoyl-CoA), EC 1.3.3.6
   decanoyl-CoA + oxygen => hydrogen peroxide + trans-dec-2-enoyl-CoA  (peroxisome)
   Genes: RHTO_03890
   Note: Included by getModelFromHomology

14. alanine glyoxylate aminotransferase, EC 2.6.1.44
   glyoxylate + L-alanine => L-glycine + pyruvate  (cytoplasm)
   Genes: RHTO_05191
   Note: Included by getModelFromHomology

15. carnitine O-acetyltransferase, EC 2.3.1.7
   (R)-carnitine + acetyl-CoA => CoA + O-acetylcarnitine  (cytoplasm)
   Genes: RHTO_01903
   Note: Included by getModelFromHomology

16. carnitine O-acetyltransferase, EC 2.3.1.7
   CoA + O-acetylcarnitine => (R)-carnitine + acetyl-CoA  (mitochondrion)
   Genes: RHTO_01064
   Note: Included by getModelFromHomology

17. catalase, EC 1.11.1.6
   2 hydrogen peroxide => 2 H2O + oxygen  (cytoplasm)
   Genes: RHTO_01370
   Note: Included by getModelFromHomology

18. catalase, EC 1.11.1.6
   2 hydrogen peroxide => 2 H2O + oxygen  (peroxisome)
   Genes: RHTO_01370 or RHTO_02929
   Note: Included by getModelFromHomology

19. isocitrate dehydrogenase (NADP), EC 1.1.1.42
   isocitrate + NADP(+) => 2-oxoglutarate + CO2 + NADPH  (cytoplasm)
   Genes: RHTO_04315
   Note: Included by getModelFromHomology

20. mevalonate kinase (atp), EC 2.7.1.36
   (R)-mevalonate + ATP => (R)-5-phosphomevalonic acid + ADP + H+  (cytoplasm)
   Genes: RHTO_02122
   Note: Identified by MENECO to produce biomass components

21. mevalonate kinase (ctp), EC 2.7.1.36
   (R)-mevalonate + CTP => (R)-5-phosphomevalonic acid + CDP + H+  (cytoplasm)
   Genes: RHTO_02122
   Note: Identified by MENECO to produce biomass components

22. mevalonate kinase (gtp), EC 2.7.1.36
   (R)-mevalonate + GTP => (R)-5-phosphomevalonic acid + GDP + H+  (cytoplasm)
   Genes: RHTO_02122
   Note: Identified by MENECO to produce biomass components

23. mevalonate kinase (UTP), EC 2.7.1.36
   (R)-mevalonate + UTP => (R)-5-phosphomevalonic acid + H+ + UDP  (cytoplasm)
   Genes: RHTO_02122
   Note: Identified by MENECO to produce biomass components

24. NAD diphosphatase, EC 3.6.1.22
   H2O + NAD => AMP + 2 H+ + NMN  (peroxisome)
   Genes: RHTO_04835
   Note: Included by getModelFromHomology

25. isocitrate dehydrogenase, EC 1.1.1.42
   isocitrate + NADP(+) => 2-oxoglutarate + CO2 + NADPH  (mitochondrion)
   Genes: RHTO_04315
   Note: Included by getModelFromHomology

26. fatty acyl-CoA transport via ABC system (C12:0)
   ATP [cytoplasm] + H2O [cytoplasm] + lauroyl-CoA [cytoplasm] => ADP [cytoplasm] + H+ [cytoplasm] + lauroyl-CoA [peroxisome] + phosphate [cytoplasm]
   Genes: RHTO_06195 and RHTO_04105
   Note: Identified from homology to Yarrowia lipolytica

27. fatty acyl-CoA transport via ABC system (C14:0)
   ATP [cytoplasm] + H2O [cytoplasm] + myristoyl-CoA [cytoplasm] => ADP [cytoplasm] + H+ [cytoplasm] + myristoyl-CoA [peroxisome] + phosphate [cytoplasm]
   Genes: RHTO_06195 and RHTO_04105
   Note: Identified from homology to Yarrowia lipolytica

28. fatty acyl-CoA transport via ABC system (C16:0)
   ATP [cytoplasm] + H2O [cytoplasm] + palmitoyl-CoA [cytoplasm] => ADP [cytoplasm] + H+ [cytoplasm] + palmitoyl-CoA [peroxisome] + phosphate [cytoplasm]
   Genes: RHTO_06195 and RHTO_04105
   Note: Identified from homology to Yarrowia lipolytica

29. fatty acyl-CoA transport via ABC system (C16:1)
   ATP [cytoplasm] + H2O [cytoplasm] + palmitoleoyl-CoA(4-) [cytoplasm] => ADP [cytoplasm] + H+ [cytoplasm] + phosphate [cytoplasm] + palmitoleoyl-CoA(4-) [peroxisome]
   Genes: RHTO_06195 and RHTO_04105
   Note: Identified from homology to Yarrowia lipolytica

30. acyl-CoA oxidase (palmitoleoyl-CoA), EC 1.3.3.6
   oxygen + palmitoleoyl-CoA(4-) => hydrogen peroxide + trans-2,cis-9-hexadecadienoyl-CoA  (peroxisome)
   Genes: RHTO_03890
   Note: Included by getModelFromHomology

31. fatty acyl-CoA transport via ABC system (C18:0)
   ATP [cytoplasm] + H2O [cytoplasm] + stearoyl-CoA [cytoplasm] => ADP [cytoplasm] + H+ [cytoplasm] + phosphate [cytoplasm] + stearoyl-CoA [peroxisome]
   Genes: RHTO_06195 and RHTO_04105
   Note: Identified from homology to Yarrowia lipolytica

32. acyl-CoA oxidase (octadecanoyl-CoA), EC 1.3.3.6
   oxygen + stearoyl-CoA => hydrogen peroxide + trans-octadec-2-enoyl-CoA  (peroxisome)
   Genes: RHTO_03890
   Note: Included by getModelFromHomology

33. fatty acyl-CoA transport via ABC system (C18:1)
   ATP [cytoplasm] + H2O [cytoplasm] + oleoyl-CoA [cytoplasm] => ADP [cytoplasm] + H+ [cytoplasm] + oleoyl-CoA [peroxisome] + phosphate [cytoplasm]
   Genes: RHTO_06195 and RHTO_04105
   Note: Identified from homology to Yarrowia lipolytica

34. acyl-CoA oxidase (oleoyl-CoA), EC 1.3.3.6
   oleoyl-CoA + oxygen => hydrogen peroxide + trans-2,cis-9-octadecadienoyl-CoA  (peroxisome)
   Genes: RHTO_03890
   Note: Included by getModelFromHomology

35. fatty acyl-CoA transport via ABC system (C20:0)
   ATP [cytoplasm] + H2O [cytoplasm] + icosanoyl-CoA [cytoplasm] => ADP [cytoplasm] + H+ [cytoplasm] + phosphate [cytoplasm] + icosanoyl-CoA [peroxisome]
   Genes: RHTO_06195 and RHTO_04105
   Note: Identified from homology to Yarrowia lipolytica

36. acyl-CoA oxidase (icosanoyl-CoA), EC 1.3.3.6
   oxygen + icosanoyl-CoA => hydrogen peroxide + trans-icos-2-enoyl-CoA  (peroxisome)
   Genes: RHTO_03890
   Note: Included by getModelFromHomology

37. fatty acyl-CoA transport via ABC system (C22:0)
   ATP [cytoplasm] + H2O [cytoplasm] + docosanoyl-CoA [cytoplasm] => ADP [cytoplasm] + H+ [cytoplasm] + phosphate [cytoplasm] + docosanoyl-CoA [peroxisome]
   Genes: RHTO_06195 and RHTO_04105
   Note: Identified from homology to Yarrowia lipolytica

38. acyl-CoA oxidase (docosanoyl-CoA), EC 1.3.3.6
   oxygen + docosanoyl-CoA => hydrogen peroxide + trans-docos-2-enoyl-CoA  (peroxisome)
   Genes: RHTO_03890
   Note: Included by getModelFromHomology

39. fatty acyl-CoA transport via ABC system (C24:0)
   ATP [cytoplasm] + H2O [cytoplasm] + tetracosanoyl-CoA [cytoplasm] => ADP [cytoplasm] + H+ [cytoplasm] + phosphate [cytoplasm] + tetracosanoyl-CoA [peroxisome]
   Genes: RHTO_06195 and RHTO_04105
   Note: Identified from homology to Yarrowia lipolytica

40. fatty acyl-CoA transport via ABC system (C26:0)
   ATP [cytoplasm] + H2O [cytoplasm] + hexacosanoyl-CoA [cytoplasm] => ADP [cytoplasm] + H+ [cytoplasm] + hexacosanoyl-CoA [peroxisome] + phosphate [cytoplasm]
   Genes: RHTO_06195 and RHTO_04105
   Note: Identified from homology to Yarrowia lipolytica

41. acyl-CoA oxidase (hexacosanoyl-CoA), EC 1.3.3.6
   hexacosanoyl-CoA + oxygen => hydrogen peroxide + trans-hexacos-2-enoyl-CoA  (peroxisome)
   Genes: RHTO_03890
   Note: Included by getModelFromHomology

42. acetyl-CoA C-acyltransferase (acetyl-CoA), EC 2.3.1.16
   CoA + acetoacetyl-CoA => 2 acetyl-CoA  (peroxisome)
   Genes: RHTO_00300 or RHTO_02848 or RHTO_07118
   Note: Included by getModelFromHomology

43. acetyl-CoA C-acyltransferase (butanoyl-CoA), EC 2.3.1.16
   CoA + 3-oxohexanoyl-CoA => acetyl-CoA + butanoyl-CoA  (peroxisome)
   Genes: RHTO_00300 or RHTO_02848 or RHTO_07118
   Note: Included by getModelFromHomology

44. acyl-CoA oxidase (butanoyl-CoA), EC 1.3.3.6
   oxygen + butanoyl-CoA => hydrogen peroxide + but-2-enoyl-CoA  (peroxisome)
   Genes: RHTO_03890
   Note: Included by getModelFromHomology

45. acetyl-CoA C-acyltransferase (hexanoyl-CoA), EC 2.3.1.16
   CoA + 3-oxooctanoyl-CoA => acetyl-CoA + hexanoyl-CoA  (peroxisome)
   Genes: RHTO_00300 or RHTO_02848 or RHTO_07118
   Note: Included by getModelFromHomology

46. acyl-CoA oxidase (hexanoyl-CoA), EC 1.3.3.6
   oxygen + hexanoyl-CoA => hydrogen peroxide + trans-hex-2-enoyl-CoA  (peroxisome)
   Genes: RHTO_03890
   Note: Included by getModelFromHomology

47. acetyl-CoA C-acyltransferase (stearoyl-CoA), EC 2.3.1.16
   CoA + 3-oxoicosanoyl-CoA => acetyl-CoA + stearoyl-CoA  (peroxisome)
   Genes: RHTO_00300 or RHTO_02848 or RHTO_07118
   Note: Included by getModelFromHomology

48. acetyl-CoA C-acyltransferase (icosanoyl-CoA), EC 2.3.1.16
   CoA + 3-oxodocosanoyl-CoA => acetyl-CoA + icosanoyl-CoA  (peroxisome)
   Genes: RHTO_00300 or RHTO_02848 or RHTO_07118
   Note: Included by getModelFromHomology

49. acetyl-CoA C-acyltransferase (docosanoyl-CoA), EC 2.3.1.16
   CoA + 3-oxotetracosanoyl-CoA => acetyl-CoA + docosanoyl-CoA  (peroxisome)
   Genes: RHTO_00300 or RHTO_02848 or RHTO_07118
   Note: Included by getModelFromHomology

50. acetyl-CoA C-acyltransferase (cis-tetradec-7-enoyl-CoA), EC 2.3.1.16
   CoA + 3-oxo-cis-hexadec-9-enoyl-CoA => acetyl-CoA + cis-tetradec-7-enoyl-CoA  (peroxisome)
   Genes: RHTO_00300 or RHTO_02848 or RHTO_07118
   Note: Included by getModelFromHomology

51. acyl-CoA oxidase (cis-tetradec-7-enoyl-CoA), EC 1.3.3.6
   oxygen + cis-tetradec-7-enoyl-CoA => hydrogen peroxide + trans-2,cis-7-tetradecadienoyl-CoA  (peroxisome)
   Genes: RHTO_03890
   Note: Included by getModelFromHomology

52. acetyl-CoA C-acyltransferase (cis-dodec-5-enoyl-CoA), EC 2.3.1.16
   CoA + 3-oxo-cis-tetradec-7-enoyl-CoA => acetyl-CoA + cis-dodec-5-enoyl-CoA  (peroxisome)
   Genes: RHTO_00300 or RHTO_02848 or RHTO_07118
   Note: Included by getModelFromHomology

53. acyl-CoA oxidase (cis-dodec-5-enoyl-CoA), EC 1.3.3.6
   oxygen + cis-dodec-5-enoyl-CoA => hydrogen peroxide + trans-2,cis-5-dodecadienoyl-CoA  (peroxisome)
   Genes: RHTO_03890
   Note: Included by getModelFromHomology

54. delta3,delta2-enoyl-CoA isomerase (trans-2,cis-5-dodecadienoyl-CoA), EC 5.3.3.8
   trans-2,cis-5-dodecadienoyl-CoA => trans-3,cis-5-dodecadienoyl-CoA  (peroxisome)
   Genes: RHTO_06842
   Note: Included by getModelFromHomology

55. acetyl-CoA C-acyltransferase (cis-dec-3-enoyl-CoA), EC 2.3.1.16
   CoA + 3-oxo-cis-dodec-5-enoyl-CoA => acetyl-CoA + cis-dec-3-enoyl-CoA  (peroxisome)
   Genes: RHTO_00300 or RHTO_02848 or RHTO_07118
   Note: Included by getModelFromHomology

56. delta3,delta2-enoyl-CoA isomerase (cis-dec-3-enoyl-CoA), EC 5.3.3.8
   cis-dec-3-enoyl-CoA => trans-dec-2-enoyl-CoA  (peroxisome)
   Genes: RHTO_06842
   Note: Included by getModelFromHomology

57. acetyl-CoA C-acyltransferase (cis-hexadec-7-enoyl-CoA), EC 2.3.1.16
   CoA + 3-oxo-cis-octadec-9-enoyl-CoA => acetyl-CoA + cis-hexadec-7-enoyl-CoA  (peroxisome)
   Genes: RHTO_00300 or RHTO_02848 or RHTO_07118
   Note: Included by getModelFromHomology

58. acyl-CoA oxidase (cis-hexadec-7-enoyl-CoA), EC 1.3.3.6
   oxygen + cis-hexadec-7-enoyl-CoA => hydrogen peroxide + trans-2,cis-7-hexadecadienoyl-CoA  (peroxisome)
   Genes: RHTO_03890
   Note: Included by getModelFromHomology

59. acetyl-CoA C-acyltransferase (cis-tetradec-5-enoyl-CoA), EC 2.3.1.16
   CoA + 3-oxo-cis-hexadec-7-enoyl-CoA => acetyl-CoA + cis-tetradec-5-enoyl-CoA  (peroxisome)
   Genes: RHTO_00300 or RHTO_02848 or RHTO_07118
   Note: Included by getModelFromHomology

60. acyl-CoA oxidase (cis-tetradec-5-enoyl-CoA), EC 1.3.3.6
   oxygen + cis-tetradec-5-enoyl-CoA => hydrogen peroxide + trans-2,cis-5-tetradecadienoyl-CoA  (peroxisome)
   Genes: RHTO_03890
   Note: Included by getModelFromHomology

61. delta3,delta2-enoyl-CoA isomerase (trans-2,cis-5-tetradecadienoyl-CoA), EC 5.3.3.8
   trans-2,cis-5-tetradecadienoyl-CoA => trans-3,cis-5-tetradecadienoyl-CoA  (peroxisome)
   Genes: RHTO_06842
   Note: Included by getModelFromHomology

62. acetyl-CoA C-acyltransferase (cis-dodec-3-enoyl-CoA), EC 2.3.1.16
   CoA + 3-oxo-cis-tetradec-5-enoyl-CoA => acetyl-CoA + cis-dodec-3-enoyl-CoA  (peroxisome)
   Genes: RHTO_00300 or RHTO_02848 or RHTO_07118
   Note: Included by getModelFromHomology

63. delta3,delta2-enoyl-CoA isomerase (cis-dodec-3-enoyl-CoA), EC 5.3.3.8
   cis-dodec-3-enoyl-CoA => trans-dodec-2-enoyl-CoA  (peroxisome)
   Genes: RHTO_06842
   Note: Included by getModelFromHomology

64. 2,4-dienoyl-CoA reductase (trans-2,trans-4-dodecadienoyl-CoA), EC 1.3.1.34
   H+ + NADPH + trans-2,trans-4-dodecadienoyl-CoA => NADP(+) + trans-dodec-3-enoyl-CoA  (peroxisome)
   Genes: RHTO_06252
   Note: Included by getModelFromHomology

65. isocitrate dehydrogenase (NADP+), peroxisomal, EC 1.1.1.42
   isocitrate + NADP(+) => 2-oxoglutarate + CO2 + NADPH  (peroxisome)
   Genes: RHTO_04315
   Note: Included by getModelFromHomology

66. delta3,delta2-enoyl-CoA isomerase (trans-dodec-3-enoyl-CoA), EC 5.3.3.8
   trans-dodec-3-enoyl-CoA => trans-dodec-2-enoyl-CoA  (peroxisome)
   Genes: RHTO_06842
   Note: Included by getModelFromHomology

67. 2,4-dienoyl-CoA reductase (trans-2,trans-4-tetradecadienoyl-CoA), EC 1.3.1.34
   H+ + NADPH + trans-2,trans-4-tetradecadienoyl-CoA => NADP(+) + trans-tetradec-3-enoyl-CoA  (peroxisome)
   Genes: RHTO_06252
   Note: Included by getModelFromHomology

68. delta3,delta2-enoyl-CoA isomerase (trans-tetradec-3-enoyl-CoA), EC 5.3.3.8
   trans-tetradec-3-enoyl-CoA => trans-tetradec-2-enoyl-CoA  (peroxisome)
   Genes: RHTO_06842
   Note: Included by getModelFromHomology

Genes: RHTO_00300, RHTO_02848, RHTO_07118, RHTO_03890, RHTO_05191, RHTO_01903, RHTO_01064, RHTO_01370, RHTO_02929, RHTO_04315, RHTO_02122, RHTO_04835, RHTO_06195, RHTO_04105, RHTO_06842, RHTO_06252